Glycerophospholipid metabolism in Corynebacterium uterequi
Subsystem of KBase model GCF_001021065.1, a genome-scale metabolic model of Corynebacterium uterequi. It holds 73 reactions and 11 genes.
The model file names no subsystems; reactions are grouped by the subsystem or pathway that their identifiers have in BiGG, VMH, KEGG or MetaCyc, so a group may be only a fragment of its pathway.

- H2O + 1-Acyl-sn-glycero-3-phosphoethanolamine hexadec-9-enoyl <-> H+ + Glycerophosphoethanolamine + hexadecenoate in the cytosol. Lysophospholipase L1 (2-acylglycerophosphoethanolamine, n-C16:1) (periplasm) (EC 3.1.1.5), encoded by CUTER_RS10280 and CUTER_RS06655.
- H2O + 2-Acyl-sn-glycero-3-phosphoethanolamine dodecanoyl <-> H+ + Glycerophosphoethanolamine + ddca in the cytosol. Lysophospholipase L2 (2-acylglycerophosphoethanolamine, n-C12:0) (EC 3.1.1.5), encoded by CUTER_RS10280 and CUTER_RS06655.
- H2O + L-2-Lysophosphatidylethanolamine <-> H+ + Glycerophosphoethanolamine + octadecenoate in the cytosol. Lysophospholipase L1 (2-acylglycerophosphoethanolamine, n-C18:1) (periplasm) (EC 3.1.1.5), encoded by CUTER_RS10280 and CUTER_RS06655.
- H2O + 2-Acyl-sn-glycero-3-phosphoethanolamine (n-C16:0) <-> H+ + Palmitate + Glycerophosphoethanolamine in the cytosol. Lysophospholipase L2 (2-acylglycerophosphoethanolamine, n-C16:0) (EC 3.1.1.5), encoded by CUTER_RS10280 and CUTER_RS06655.
- H2O + 1-hexadecanoyl-sn-glycerol 3-phosphate <-> 2 H+ + Glycerol-3-phosphate + Palmitate in the cytosol. Lysophospholipase L1 (2-acylglycerophosphotidate, n-C16:0) (periplasm) (EC 3.1.1.5), encoded by CUTER_RS10280 and CUTER_RS06655.
- H2O + 2-dodecanoyl-sn-glycerol 3-phosphate <-> 2 H+ + Glycerol-3-phosphate + ddca in the cytosol. Lysophospholipase L2 (2-acylglycerophosphotidate, n-C12:0) (EC 3.1.1.5), encoded by CUTER_RS10280 and CUTER_RS06655.
- H2O + 1-dodecanoyl-sn-glycerol 3-phosphate <-> H+ + Glycerol-3-phosphate + ddca in the cytosol. Lysophospholipase L1 (2-acylglycerophosphotidate, n-C12:0) (periplasm) (EC 3.1.1.5), encoded by CUTER_RS10280 and CUTER_RS06655.
- H2O + 2-octadec-11-enoyl-sn-glycerol 3-phosphate <-> 2 H+ + Glycerol-3-phosphate + octadecenoate in the cytosol. Lysophospholipase L2 (2-acylglycerophosphotidate, n-C18:1) (EC 3.1.1.5), encoded by CUTER_RS10280 and CUTER_RS06655.
- H2O + Glycerophosphoglycerol <-> H+ + Glycerol-3-phosphate + Glycerol in the cytosol. Glycerophosphodiester phosphodiesterase (Glycerophosphoglycerol) (EC 3.1.4.46), encoded by CUTER_RS09915 and CUTER_RS10455.
- H2O + 1-octadec-11-enoyl-sn-glycerol 3-phosphate <-> 2 H+ + Glycerol-3-phosphate + octadecenoate in the cytosol. Lysophospholipase L1 (2-acylglycerophosphotidate, n-C18:1) (periplasm) (EC 3.1.1.5), encoded by CUTER_RS10280 and CUTER_RS06655.
- NADP + Glycerol-3-phosphate <-> NADPH + H+ + Glycerone-phosphate in the cytosol. sn-Glycerol-3-phosphate:NADP+ 2-oxidoreductase (EC 1.1.1.94), encoded by CUTER_RS04765. KEGG R00844.
- NAD + Glycerol-3-phosphate <-> NADH + H+ + Glycerone-phosphate in the cytosol. sn-Glycerol-3-phosphate:NAD+ 2-oxidoreductase (EC 1.1.1.8, 1.1.1.94), encoded by CUTER_RS04765. KEGG R00842.
- FAD + H+ + Glycerol-3-phosphate <-> Glycerone-phosphate + FADH2 in the cytosol. sn-Glycerol-3-phosphate:(acceptor) 2-oxidoreductase (EC 1.1.5.3, 1.1.99.5), encoded by CUTER_RS08460. KEGG R00848.
- Glycerol-3-phosphate + CDP-1,2-dihexadecanoylglycerol <-> CMP + Phosphatidylglycerophosphate dihexadecanoyl in the cytosol. Phosphatidylglycerol synthase (n-C16:0) (EC 2.7.8.5), encoded by CUTER_RS06485 and CUTER_RS06130.
- Glycerol-3-phosphate + CDP-1,2-dioctadec-11-enoylglycerol <-> CMP + Phosphatidylglycerophosphate dioctadec-11-enoyl in the cytosol. Phosphatidylglycerol synthase (n-C18:1) (EC 2.7.8.5), encoded by CUTER_RS06485 and CUTER_RS06130.
- H2O + 2-octadecanoyl-sn-glycerol 3-phosphate <-> 2 H+ + Glycerol-3-phosphate + ocdca in the cytosol. Lysophospholipase L2 (2-acylglycerophosphotidate, n-C18:0) (EC 3.1.1.5), encoded by CUTER_RS10280 and CUTER_RS06655.
- H2O + 1-octadecanoyl-sn-glycerol 3-phosphate <-> H+ + Glycerol-3-phosphate + ocdca in the cytosol. Lysophospholipase L1 (2-acylglycerophosphotidate, n-C18:0) (periplasm) (EC 3.1.1.5), encoded by CUTER_RS10280 and CUTER_RS06655.
- H2O + 2-hexadec-9-enoyl-sn-glycerol 3-phosphate <-> 2 H+ + Glycerol-3-phosphate + hexadecenoate in the cytosol. Lysophospholipase L2 (2-acylglycerophosphotidate, n-C16:1) (EC 3.1.1.5), encoded by CUTER_RS10280 and CUTER_RS06655.
- Glycerol-3-phosphate + CDP-1,2-dioctadecanoylglycerol <-> CMP + Phosphatidylglycerophosphate dioctadecanoyl in the cytosol. Phosphatidylglycerol synthase (n-C18:0) (EC 2.7.8.5), encoded by CUTER_RS06485 and CUTER_RS06130.
- H2O + 2-hexadecanoyl-sn-glycerol 3-phosphate <-> 2 H+ + Glycerol-3-phosphate + Palmitate in the cytosol. Lysophospholipase L2 (2-acylglycerophosphotidate, n-C16:0) (EC 3.1.1.5), encoded by CUTER_RS10280 and CUTER_RS06655.
- Glycerol-3-phosphate + CDP-1,2-ditetradec-7-enoylglycerol <-> CMP + Phosphatidylglycerophosphate ditetradec-7-enoyl in the cytosol. Phosphatidylglycerol synthase (n-C14:1) (EC 2.7.8.5), encoded by CUTER_RS06485 and CUTER_RS06130.
- H2O + Glycerophosphoethanolamine <-> H+ + Glycerol-3-phosphate + Aminoethanol in the cytosol. sn-Glycero-3-phosphoethanolamine glycerophosphohydrolase (EC 3.1.4.2, 3.1.4.46), encoded by CUTER_RS09915 and CUTER_RS10455. KEGG R01470.
- H2O + 2-tetradecanoyl-sn-glycerol 3-phosphate <-> 2 H+ + Glycerol-3-phosphate + Myristic acid in the cytosol. Lysophospholipase L2 (2-acylglycerophosphotidate, n-C14:0) (EC 3.1.1.5), encoded by CUTER_RS10280 and CUTER_RS06655.
- Glycerol-3-phosphate + CDP-1,2-ditetradecanoylglycerol <-> CMP + Phosphatidylglycerophosphate ditetradecanoyl in the cytosol. Phosphatidylglycerol synthase (n-C14:0) (EC 2.7.8.5), encoded by CUTER_RS06485 and CUTER_RS06130.
- H2O + 1-hexadec-9-enoyl-sn-glycerol 3-phosphate <-> 2 H+ + Glycerol-3-phosphate + hexadecenoate in the cytosol. Lysophospholipase L1 (2-acylglycerophosphotidate, n-C16:1) (periplasm) (EC 3.1.1.5), encoded by CUTER_RS10280 and CUTER_RS06655.
- H2O + 1-tetradecanoyl-sn-glycerol 3-phosphate <-> H+ + Glycerol-3-phosphate + Myristic acid in the cytosol. Lysophospholipase L1 (2-acylglycerophosphotidate, n-C14:0) (periplasm) (EC 3.1.1.5), encoded by CUTER_RS10280 and CUTER_RS06655.
- Glycerol-3-phosphate + CDP-1,2-didodecanoylglycerol <-> CMP + Phosphatidylglycerophosphate didodecanoyl in the cytosol. Phosphatidylglycerol synthase (n-C12:0) (EC 2.7.8.5), encoded by CUTER_RS06485 and CUTER_RS06130.
- Glycerol-3-phosphate + CDP-1,2-dihexadec-9-enoylglycerol <-> CMP + Phosphatidylglycerophosphate dihexadec-9-enoyl in the cytosol. Phosphatidylglycerol synthase (n-C16:1) (EC 2.7.8.5), encoded by CUTER_RS06485 and CUTER_RS06130.
- H2O + 2-Acyl-sn-glycero-3-phosphoethanolamine tetradecanoyl <-> H+ + Glycerophosphoethanolamine + Myristic acid in the cytosol. Lysophospholipase L2 (2-acylglycerophosphoethanolamine, n-C14:0) (EC 3.1.1.5), encoded by CUTER_RS10280 and CUTER_RS06655.
- H2O + 2-Acyl-sn-glycero-3-phosphoethanolamine octadec-11-enoyl <-> H+ + Glycerophosphoethanolamine + octadecenoate in the cytosol. Lysophospholipase L2 (2-acylglycerophosphoethanolamine, n-C18:1) (EC 3.1.1.5), encoded by CUTER_RS10280 and CUTER_RS06655.
- H2O + 2-Acyl-sn-glycero-3-phosphoethanolamine (n-C18:0) <-> H+ + Glycerophosphoethanolamine + ocdca in the cytosol. Lysophospholipase L2 (2-acylglycerophosphoethanolamine, n-C18:0) (EC 3.1.1.5), encoded by CUTER_RS10280 and CUTER_RS06655.
- H2O + 1-Acyl-sn-glycero-3-phosphoethanolamine tetradecanoyl <-> H+ + Glycerophosphoethanolamine + Myristic acid in the cytosol. Lysophospholipase L1 (2-acylglycerophosphoethanolamine, n-C14:0) (periplasm) (EC 3.1.1.5), encoded by CUTER_RS10280 and CUTER_RS06655.
- H2O + 1-Acyl-sn-glycero-3-phosphoethanolamine dodecanoyl <-> H+ + Glycerophosphoethanolamine + ddca in the cytosol. Lysophospholipase L1 (2-acylglycerophosphoethanolamine, n-C12:0) (periplasm) (EC 3.1.1.5), encoded by CUTER_RS10280 and CUTER_RS06655.
- H2O + 1-Acyl-sn-glycero-3-phosphoethanolamine hexadecanoyl <-> H+ + Palmitate + Glycerophosphoethanolamine in the cytosol. Lysophospholipase L1 (2-acylglycerophosphoethanolamine, n-C16:0) (periplasm) (EC 3.1.1.5), encoded by CUTER_RS10280 and CUTER_RS06655.
- H2O + 1-Acyl-sn-glycero-3-phosphoglycerol hexadecanoyl <-> H+ + Palmitate + Glycerophosphoglycerol in the cytosol. Lysophospholipase L1 (2-acylglycerophosphoglycerol, n-C16:0) (periplasm) (EC 3.1.1.5), encoded by CUTER_RS10280 and CUTER_RS06655.
- H2O + 2-Acyl-sn-glycero-3-phosphoglycerol hexadecanoyl <-> H+ + Palmitate + Glycerophosphoglycerol in the cytosol. Lysophospholipase L2 (2-acylglycerophosphoglycerol, n-C16:0) (EC 3.1.1.5), encoded by CUTER_RS10280 and CUTER_RS06655.
- H2O + 1-Acyl-sn-glycero-3-phosphoglycerol hexadec-9-enoyl <-> H+ + Glycerophosphoglycerol + hexadecenoate in the cytosol. Lysophospholipase L1 (2-acylglycerophosphoglycerol, n-C16:1) (periplasm) (EC 3.1.1.5), encoded by CUTER_RS10280 and CUTER_RS06655.
- H2O + 2-Acyl-sn-glycero-3-phosphoglycerol dodecanoyl <-> H+ + ddca + Glycerophosphoglycerol in the cytosol. Lysophospholipase L2 (2-acylglycerophosphoglycerol, n-C12:0) (EC 3.1.1.5), encoded by CUTER_RS10280 and CUTER_RS06655.
- H2O + 1-Acyl-sn-glycero-3-phosphoglycerol dodecanoyl <-> H+ + ddca + Glycerophosphoglycerol in the cytosol. Lysophospholipase L1 (2-acylglycerophosphoglycerol, n-C12:0) (periplasm) (EC 3.1.1.5), encoded by CUTER_RS10280 and CUTER_RS06655.
- H2O + 1-Acyl-sn-glycero-3-phosphoglycerol octadecanoyl <-> H+ + ocdca + Glycerophosphoglycerol in the cytosol. Lysophospholipase L1 (2-acylglycerophosphoglycerol, n-C18:0) (periplasm) (EC 3.1.1.5), encoded by CUTER_RS10280 and CUTER_RS06655.
- H2O + 2-Acyl-sn-glycero-3-phosphoglycerol octadecanoyl <-> H+ + ocdca + Glycerophosphoglycerol in the cytosol. Lysophospholipase L2 (2-acylglycerophosphoglycerol, n-C18:0) (EC 3.1.1.5), encoded by CUTER_RS10280 and CUTER_RS06655.
- 3 H+ + ocdca + L-2-Lysophosphatidylethanolamine -> H2O + phosphatidylethanolamine dioctadecanoyl in the cytosol. Phospholipase A2 (phosphatidylethanolamine, n-C18:0) (periplasm) (EC 3.1.1.4), no gene assigned.
- H+ + ocdca + 1-Acyl-sn-glycero-3-phosphoglycerol octadecanoyl -> H2O + Phosphatidylglycerol dioctadecanoyl in the cytosol. Phospholipase A2 (phosphatidylglycerol, n-C18:0) (periplasm) (EC 3.1.1.4), no gene assigned.
- H2O + 1-Acyl-sn-glycero-3-phosphoglycerol tetradec-7-enoyl <-> H+ + Glycerophosphoglycerol + tetradecenoate in the cytosol. Lysophospholipase L1 (2-acylglycerophosphoglycerol, n-C14:1) (periplasm) (EC 3.1.1.5), encoded by CUTER_RS10280 and CUTER_RS06655.
- H2O + 2-Acyl-sn-glycero-3-phosphoglycerol tetradecanoyl <-> H+ + Glycerophosphoglycerol + Myristic acid in the cytosol. Lysophospholipase L2 (2-acylglycerophosphoglycerol, n-C14:0) (EC 3.1.1.5), encoded by CUTER_RS10280 and CUTER_RS06655.
- H2O + 2-Acyl-sn-glycero-3-phosphoglycerol octadec-11-enoyl <-> H+ + Glycerophosphoglycerol + octadecenoate in the cytosol. Lysophospholipase L2 (2-acylglycerophosphoglycerol, n-C18:1) (EC 3.1.1.5), encoded by CUTER_RS10280 and CUTER_RS06655.
- H2O + 1-Acyl-sn-glycero-3-phosphoglycerol tetradecanoyl <-> H+ + Glycerophosphoglycerol + Myristic acid in the cytosol. Lysophospholipase L1 (2-acylglycerophosphoglycerol, n-C14:0) (periplasm) (EC 3.1.1.5), encoded by CUTER_RS10280 and CUTER_RS06655.
- H2O + 1-Acyl-sn-glycero-3-phosphoglycerol octadec-11-enoyl <-> H+ + Glycerophosphoglycerol + octadecenoate in the cytosol. Lysophospholipase L1 (2-acylglycerophosphoglycerol, n-C18:1) (periplasm) (EC 3.1.1.5), encoded by CUTER_RS10280 and CUTER_RS06655.
- H2O + 2-Acyl-sn-glycero-3-phosphoglycerol hexadec-9-enoyl <-> H+ + Glycerophosphoglycerol + hexadecenoate in the cytosol. Lysophospholipase L2 (2-acylglycerophosphoglycerol, n-C16:1) (EC 3.1.1.5), encoded by CUTER_RS10280 and CUTER_RS06655.
- H2O + 2-Acyl-sn-glycero-3-phosphoethanolamine hexadec-9-enoyl <-> H+ + Glycerophosphoethanolamine + hexadecenoate in the cytosol. Lysophospholipase L2 (2-acylglycerophosphoethanolamine, n-C16:1) (EC 3.1.1.5), encoded by CUTER_RS10280 and CUTER_RS06655.
- H2O + 1-Acyl-sn-glycero-3-phosphoethanolamine tetradec-7-enoyl <-> H+ + Glycerophosphoethanolamine + tetradecenoate in the cytosol. Lysophospholipase L1 (2-acylglycerophosphoethanolamine, n-C14:1) (periplasm) (EC 3.1.1.5), encoded by CUTER_RS10280 and CUTER_RS06655.
- H+ + Myristoyl-ACP + 1-tetradecanoyl-sn-glycerol 3-phosphate -> ACP + 1,2-ditetradecanoyl-sn-glycerol 3-phosphate in the cytosol. 1-tetradecanoyl-sn-glycerol 3-phosphate O-acyltransferase (n-C14:0) (EC 2.3.1.51), encoded by CUTER_RS10255 and CUTER_RS07370.
- 2 H+ + Octadecanoyl-ACP + 1-octadecanoyl-sn-glycerol 3-phosphate <-> ACP + 1,2-dioctadecanoyl-sn-glycerol 3-phosphate in the cytosol. 1-octadecanoyl-sn-glycerol 3-phosphate O-acyltransferase (n-C18:0) (EC 2.3.1.51), encoded by CUTER_RS10255 and CUTER_RS07370.
- CTP + 1,2-dioctadecanoyl-sn-glycerol 3-phosphate <-> PPi + H+ + CDP-1,2-dioctadecanoylglycerol in the cytosol. CDP-diacylglycerol synthetase (n-C18:0) (EC 2.7.7.41), encoded by CUTER_RS06695.
- L-Serine + CDP-1,2-dioctadecanoylglycerol -> CMP + 2 H+ + phosphatidylserine dioctadecanoyl in the cytosol. Phosphatidylserine syntase (n-C18:0) (EC 2.7.8.8), no gene assigned.
- 2 H+ + phosphatidylserine dioctadecanoyl -> CO2 + phosphatidylethanolamine dioctadecanoyl in the cytosol. Phosphatidylserine decarboxylase (n-C18:0) (EC 4.1.1.65), no gene assigned.
- CTP + 1,2-ditetradecanoyl-sn-glycerol 3-phosphate <-> PPi + H+ + CDP-1,2-ditetradecanoylglycerol in the cytosol. CDP-diacylglycerol synthetase (n-C14:0) (EC 2.7.7.41), encoded by CUTER_RS06695.
- H+ + Dodecanoyl-ACP + 1-dodecanoyl-sn-glycerol 3-phosphate -> ACP + 1,2-didodecanoyl-sn-glycerol 3-phosphate in the cytosol. 1-tetradecanoyl-sn-glycerol 3-phosphate O-acyltransferase (n-C12:0) (EC 2.3.1.51), encoded by CUTER_RS10255 and CUTER_RS07370.
- CTP + 1,2-didodecanoyl-sn-glycerol 3-phosphate <-> PPi + H+ + CDP-1,2-didodecanoylglycerol in the cytosol. CDP-diacylglycerol synthetase (n-C12:0) (EC 2.7.7.41), encoded by CUTER_RS06695.
- H2O + Glycerophosphocholine -> H+ + Glycerol-3-phosphate + Choline in the cytosol. sn-Glycero-3-phosphocholine glycerophosphohydrolase (EC 3.1.4.2, 3.1.4.46), encoded by CUTER_RS09915 and CUTER_RS10455. KEGG R01030.
- H+ + Palmitoyl-ACP + 1-hexadecanoyl-sn-glycerol 3-phosphate -> ACP + 1,2-dihexadecanoyl-sn-glycerol 3-phosphate in the cytosol. 1-hexadecanoyl-sn-glycerol 3-phosphate O-acyltransferase (n-C16:0) (EC 2.3.1.51), encoded by CUTER_RS10255 and CUTER_RS07370.
- CTP + 1,2-dihexadecanoyl-sn-glycerol 3-phosphate <-> PPi + H+ + CDP-1,2-dihexadecanoylglycerol in the cytosol. CDP-diacylglycerol synthetase (n-C16:0) (EC 2.7.7.41), encoded by CUTER_RS06695.
- H2O + 1-tetradec-7-enoyl-sn-glycerol 3-phosphate -> 2 H+ + Glycerol-3-phosphate + tetradecenoate in the cytosol. Lysophospholipase L1 (2-acylglycerophosphotidate, n-C14:1) (periplasm) (EC 3.1.1.5), encoded by CUTER_RS10280 and CUTER_RS06655.
- H+ + Tetradecenoyl-ACP + 1-tetradec-7-enoyl-sn-glycerol 3-phosphate -> ACP + 1,2-ditetradec-7-enoyl-sn-glycerol 3-phosphate in the cytosol. 1-tetradec-7-enoyl-sn-glycerol 3-phosphate O-acyltransferase (n-C14:1) (EC 2.3.1.51), encoded by CUTER_RS10255 and CUTER_RS07370.
- CTP + 1,2-ditetradec-7-enoyl-sn-glycerol 3-phosphate <-> PPi + H+ + CDP-1,2-ditetradec-7-enoylglycerol in the cytosol. CDP-diacylglycerol synthetase (n-C14:1) (EC 2.7.7.41), encoded by CUTER_RS06695.
- H2O + 2-Acyl-sn-glycero-3-phosphoglycerol tetradec-7-enoyl -> H+ + Glycerophosphoglycerol + tetradecenoate in the cytosol. Lysophospholipase L2 (2-acylglycerophosphoglycerol, n-C14:1) (EC 3.1.1.5), encoded by CUTER_RS10280 and CUTER_RS06655.
- H+ + Octadecenoyl-ACP + 1-octadec-11-enoyl-sn-glycerol 3-phosphate -> ACP + 1,2-dioctadec-11-enoyl-sn-glycerol 3-phosphate in the cytosol. 1-octadec-7-enoyl-sn-glycerol 3-phosphate O-acyltransferase (n-C18:1) (EC 2.3.1.51), encoded by CUTER_RS10255 and CUTER_RS07370.
- CTP + 1,2-dioctadec-11-enoyl-sn-glycerol 3-phosphate <-> PPi + H+ + CDP-1,2-dioctadec-11-enoylglycerol in the cytosol. CDP-diacylglycerol synthetase (n-C18:1) (EC 2.7.7.41), encoded by CUTER_RS06695.
- H2O + 2-Acyl-sn-glycero-3-phosphoethanolamine tetradec-7-enoyl -> H+ + Glycerophosphoethanolamine + tetradecenoate in the cytosol. Lysophospholipase L2 (2-acylglycerophosphoethanolamine, n-C14:1) (EC 3.1.1.5), encoded by CUTER_RS10280 and CUTER_RS06655.
- H+ + Hexadecenoyl-ACP + 1-hexadec-9-enoyl-sn-glycerol 3-phosphate -> ACP + 1,2-dihexadec-9-enoyl-sn-glycerol 3-phosphate in the cytosol. 1-hexadec-7-enoyl-sn-glycerol 3-phosphate O-acyltransferase (n-C16:1) (EC 2.3.1.51), encoded by CUTER_RS10255 and CUTER_RS07370.
- CTP + 1,2-dihexadec-9-enoyl-sn-glycerol 3-phosphate <-> PPi + H+ + CDP-1,2-dihexadec-9-enoylglycerol in the cytosol. CDP-diacylglycerol synthetase (n-C16:1) (EC 2.7.7.41), encoded by CUTER_RS06695.
- H2O + H+ + L-2-Lysophosphatidylethanolamine -> Glycerophosphoethanolamine + ocdca in the cytosol. Lysophospholipase L1 (2-acylglycerophosphoethanolamine, n-C18:0) (periplasm) (EC 3.1.1.5), encoded by CUTER_RS10280 and CUTER_RS06655.
- H2O + 2-tetradec-7-enoyl-sn-glycerol 3-phosphate -> 2 H+ + Glycerol-3-phosphate + tetradecenoate in the cytosol. Lysophospholipase L2 (2-acylglycerophosphotidate, n-C14:1) (EC 3.1.1.5), encoded by CUTER_RS10280 and CUTER_RS06655.

Genes: CUTER_RS10280, CUTER_RS06655, CUTER_RS10255, CUTER_RS07370, CUTER_RS06695, CUTER_RS09915, CUTER_RS10455, CUTER_RS04765, CUTER_RS06485, CUTER_RS06130, CUTER_RS08460